BOFsensitivity_HTf1 (jdtibochab/sensitivityAnalysis): Glycine, serine and threonine metabolism;Cysteine and methionine metabolism
Organism: an organism or community that the file does not name
3 reactions and 1 gene.

reaction | equation | compartment | EC | gene rule | PMID
L-serine hydro-lyase; Cystathionine beta-synthase | L-Homocysteine + L-Serine → L-Cystathionine + H2O | chloroplast | 4.2.1.22 | maker_Scaffold_732-augustus-gene-0.46 | -
L-cystathionine cysteine-lyase | L-Cystathionine + H2O → 2-Oxobutanoate + L-Cysteine + Ammonium | chloroplast | 4.4.1.1 | maker_Scaffold_732-augustus-gene-0.46 | -
L-serine hydro-lyase | H+ + Hydrogen sulfide + L-Serine → L-Cysteine + H2O | chloroplast | 4.2.1.22 | maker_Scaffold_732-augustus-gene-0.46 | -